Biosynthesis of amino acids - Sphingobacterium bambusae
KEGG pathway sbam01230
Organism: Sphingobacterium bambusae (Prokaryotes > Bacteria > Bacteroidota > Sphingobacterium)
Genes are placed on KEGG's reference pathway by orthology. The organism may not use every step.
Only part of this genome's gene assignments is listed here.
Class: Pathway map

This map presents a modular architecture of the biosynthesis pathways of twenty amino acids, which may be viewed as consisting of the core part and its extensions. The core part is the KEGG module for conversion of three-carbon compounds from glyceraldehyde-3P to pyruvate, together with the pathways around serine and glycine. This KEGG module is the most conserved one in the KEGG MODULE database and is found in almost all the completely sequenced genomes. The extensions are the pathways containing the reaction modules RM001, RM033, RM032, and RM002 for biosynthesis of branched-chain amino acids (left) and basic amino acids (bottom), and the pathways for biosynthesis of histidine and aromatic amino acids (top right). It is interesting to note that the so-called essential amino acids that cannot be synthesized in human and other organisms generally appear in these extensions. Furthermore, the bottom extension of basic amino acids appears to be most divergent containing multiple pathways for lysine biosynthesis and multiple gene sets for arginine biosynthesis.

Lysine biosynthesis, DAP aminotransferase pathway, aspartate => lysine (module M00527, complete in this genome)
1) L-Aspartate => 4-Phospho-L-aspartate. ATP + L-Aspartate <=> ADP + 4-Phospho-L-aspartate (R00480, EC 2.7.2.4). Catalysed by aspartate kinase: SCB77_20790, SCB77_20900; bifunctional aspartokinase / homoserine dehydrogenase 1: thrA (SCB77_15880).
2) 4-Phospho-L-aspartate => L-Aspartate 4-semialdehyde. L-Aspartate 4-semialdehyde + Orthophosphate + NADP+ <=> 4-Phospho-L-aspartate + NADPH + H+ (R02291, EC 1.2.1.11). Catalysed by aspartate-semialdehyde dehydrogenase: SCB77_12525.
3) L-Aspartate 4-semialdehyde => (2S,4S)-4-Hydroxy-2,3,4,5-tetrahydrodipicolinate. L-Aspartate 4-semialdehyde + Pyruvate <=> (2S,4S)-4-Hydroxy-2,3,4,5-tetrahydrodipicolinate + H2O (R10147, EC 4.3.3.7). Catalysed by 4-hydroxy-tetrahydrodipicolinate synthase: dapA (SCB77_02645), SCB77_09225.
4) (2S,4S)-4-Hydroxy-2,3,4,5-tetrahydrodipicolinate => 2,3,4,5-Tetrahydrodipicolinate. 2,3,4,5-Tetrahydrodipicolinate + NAD+ + H2O <=> (2S,4S)-4-Hydroxy-2,3,4,5-tetrahydrodipicolinate + NADH + H+ (R04198, EC 1.17.1.8). Catalysed by 4-hydroxy-tetrahydrodipicolinate reductase: dapB (SCB77_12765). Alternatively: 2,3,4,5-Tetrahydrodipicolinate + NADP+ + H2O <=> (2S,4S)-4-Hydroxy-2,3,4,5-tetrahydrodipicolinate + NADPH + H+ (R04199, EC 1.17.1.8). Catalysed by 4-hydroxy-tetrahydrodipicolinate reductase: dapB.
5) 2,3,4,5-Tetrahydrodipicolinate => LL-2,6-Diaminoheptanedioate. LL-2,6-Diaminoheptanedioate + 2-Oxoglutarate <=> 2,3,4,5-Tetrahydrodipicolinate + L-Glutamate + H2O (R07613, EC 2.6.1.83). Catalysed by LL-diaminopimelate aminotransferase: SCB77_04270.
6) LL-2,6-Diaminoheptanedioate <=> meso-2,6-Diaminoheptanedioate (R02735, EC 5.1.1.7). Catalysed by diaminopimelate epimerase: dapF (SCB77_09850).
7) meso-2,6-Diaminoheptanedioate => L-Lysine. meso-2,6-Diaminoheptanedioate <=> L-Lysine + CO2 (R00451, EC 4.1.1.20). Catalysed by diaminopimelate decarboxylase: SCB77_16535, lysA (SCB77_20905).

Valine/isoleucine biosynthesis, pyruvate => valine / 2-oxobutanoate => isoleucine (module M00019, complete in this genome)
1) Pyruvate => (S)-2-Acetolactate. (S)-2-Acetolactate + CO2 <=> 2 Pyruvate (R00226, EC 2.2.1.6). Catalysed by acetolactate synthase I/II/III large subunit: ilvB (SCB77_09375); acetolactate synthase I/III small subunit: ilvN (SCB77_09385).
2) (S)-2-Acetolactate <=> 3-Hydroxy-3-methyl-2-oxobutanoic acid (R05071, EC 1.1.1.86). Catalysed by ketol-acid reductoisomerase: ilvC (SCB77_09395).
3) 3-Hydroxy-3-methyl-2-oxobutanoic acid => (R)-2,3-Dihydroxy-3-methylbutanoate. (R)-2,3-Dihydroxy-3-methylbutanoate + NADP+ <=> 3-Hydroxy-3-methyl-2-oxobutanoic acid + NADPH + H+ (R04440, EC 1.1.1.86). Catalysed by ketol-acid reductoisomerase: ilvC.
* Alternative to steps 2-3: (S)-2-Acetolactate => (R)-2,3-Dihydroxy-3-methylbutanoate. (R)-2,3-Dihydroxy-3-methylbutanoate + NADP+ <=> (S)-2-Acetolactate + NADPH + H+ (R04439, EC 1.1.1.86). Catalysed by ketol-acid reductoisomerase: ilvC.
4) (R)-2,3-Dihydroxy-3-methylbutanoate => 3-Methyl-2-oxobutanoic acid. (R)-2,3-Dihydroxy-3-methylbutanoate <=> 3-Methyl-2-oxobutanoic acid + H2O (R04441, EC 4.2.1.9). Catalysed by dihydroxy-acid dehydratase: ilvD (SCB77_09370).
5) 3-Methyl-2-oxobutanoic acid <=> L-Valine. Reaction R01214.
6) New starting compound: 2-Oxobutanoate => (S)-2-Aceto-2-hydroxybutanoate. Pyruvate + 2-Oxobutanoate <=> (S)-2-Aceto-2-hydroxybutanoate + CO2 (R08648, EC 2.2.1.6). Catalysed by acetolactate synthase I/II/III large subunit: ilvB; acetolactate synthase I/III small subunit: ilvN.
7) (S)-2-Aceto-2-hydroxybutanoate <=> (R)-3-Hydroxy-3-methyl-2-oxopentanoate (R05069, EC 1.1.1.86). Catalysed by ketol-acid reductoisomerase: ilvC.
8) (R)-3-Hydroxy-3-methyl-2-oxopentanoate => (R)-2,3-Dihydroxy-3-methylpentanoate. (R)-2,3-Dihydroxy-3-methylpentanoate + NADP+ <=> (R)-3-Hydroxy-3-methyl-2-oxopentanoate + NADPH + H+ (R05068, EC 1.1.1.86). Catalysed by ketol-acid reductoisomerase: ilvC.
9) (R)-2,3-Dihydroxy-3-methylpentanoate => (S)-3-Methyl-2-oxopentanoic acid. (R)-2,3-Dihydroxy-3-methylpentanoate <=> (S)-3-Methyl-2-oxopentanoic acid + H2O (R05070, EC 4.2.1.9). Catalysed by dihydroxy-acid dehydratase: ilvD.
10) (S)-3-Methyl-2-oxopentanoic acid <=> L-Isoleucine. Reaction R02199.

Histidine biosynthesis, PRPP => histidine (module M00026, complete in this genome)
1) 5-Phospho-alpha-D-ribose 1-diphosphate => 1-(5-Phospho-D-ribosyl)-ATP. 1-(5-Phospho-D-ribosyl)-ATP + Diphosphate <=> ATP + 5-Phospho-alpha-D-ribose 1-diphosphate (R01071, EC 2.4.2.17). Catalysed by ATP phosphoribosyltransferase: hisG (SCB77_04285).
2) 1-(5-Phospho-D-ribosyl)-ATP => Phosphoribosyl-AMP. 1-(5-Phospho-D-ribosyl)-ATP + H2O <=> Phosphoribosyl-AMP + Diphosphate (R04035, EC 3.6.1.31). Catalysed by phosphoribosyl-AMP cyclohydrolase / phosphoribosyl-ATP pyrophosphohydrolase: hisIE (SCB77_08375).
3) Phosphoribosyl-AMP => 5-(5-Phospho-D-ribosylaminoformimino)-1-(5-phosphoribosyl)-imidazole-4-carboxamide. Phosphoribosyl-AMP + H2O <=> 5-(5-Phospho-D-ribosylaminoformimino)-1-(5-phosphoribosyl)-imidazole-4-carboxamide (R04037, EC 3.5.4.19). Catalysed by phosphoribosyl-AMP cyclohydrolase / phosphoribosyl-ATP pyrophosphohydrolase: hisIE.
4) 5-(5-Phospho-D-ribosylaminoformimino)-1-(5-phosphoribosyl)-imidazole-4-carboxamide => N-(5'-Phospho-D-1'-ribulosylformimino)-5-amino-1-(5''-phospho-D-ribosyl)-4-imidazolecarboxamide. Reaction R04640.
5) N-(5'-Phospho-D-1'-ribulosylformimino)-5-amino-1-(5''-phospho-D-ribosyl)-4-imidazolecarboxamide => D-erythro-1-(Imidazol-4-yl)glycerol 3-phosphate. N-(5'-Phospho-D-1'-ribulosylformimino)-5-amino-1-(5''-phospho-D-ribosyl)-4-imidazolecarboxamide + L-Glutamine <=> D-erythro-1-(Imidazol-4-yl)glycerol 3-phosphate + 1-(5'-Phosphoribosyl)-5-amino-4-imidazolecarboxamide + L-Glutamate (R04558, EC 4.3.2.10). Catalysed by imidazole glycerol-phosphate synthase subunit HisF: hisF (SCB77_08380); imidazole glycerol-phosphate synthase subunit HisH: hisH (SCB77_08390).
6) D-erythro-1-(Imidazol-4-yl)glycerol 3-phosphate => 3-(Imidazol-4-yl)-2-oxopropyl phosphate. D-erythro-1-(Imidazol-4-yl)glycerol 3-phosphate <=> 3-(Imidazol-4-yl)-2-oxopropyl phosphate + H2O (R03457, EC 4.2.1.19). Catalysed by imidazoleglycerol-phosphate dehydratase / histidinol-phosphatase: hisB (SCB77_08395).
7) 3-(Imidazol-4-yl)-2-oxopropyl phosphate => L-Histidinol phosphate. L-Histidinol phosphate + 2-Oxoglutarate <=> 3-(Imidazol-4-yl)-2-oxopropyl phosphate + L-Glutamate (R03243, EC 2.6.1.9). Catalysed by histidinol-phosphate aminotransferase: SCB77_22585.
8) L-Histidinol phosphate => L-Histidinol. L-Histidinol phosphate + H2O <=> L-Histidinol + Orthophosphate (R03013, EC 3.1.3.15). Catalysed by imidazoleglycerol-phosphate dehydratase / histidinol-phosphatase: hisB.
9) L-Histidinol => L-Histidinal. L-Histidinol + NAD+ <=> L-Histidinal + NADH + H+ (R03012, EC 1.1.1.23). Catalysed by histidinol dehydrogenase: hisD (SCB77_04290).
10) L-Histidinal => L-Histidine. L-Histidinal + H2O + NAD+ <=> L-Histidine + NADH + H+ (R01163, EC 1.1.1.23). Catalysed by histidinol dehydrogenase: hisD.

Threonine biosynthesis, aspartate => homoserine => threonine (module M00018, complete in this genome)
1) L-Aspartate => 4-Phospho-L-aspartate. Reaction R00480 (SCB77_20790, SCB77_20900, thrA), as in step 1 of module M00527.
2) 4-Phospho-L-aspartate => L-Aspartate 4-semialdehyde. Reaction R02291 (SCB77_12525), as in step 2 of module M00527.
3) L-Aspartate 4-semialdehyde => L-Homoserine. L-Homoserine + NAD+ <=> L-Aspartate 4-semialdehyde + NADH + H+ (R01773, EC 1.1.1.3). Catalysed by homoserine dehydrogenase: SCB77_20255; bifunctional aspartokinase / homoserine dehydrogenase 1: thrA. Alternatively: L-Homoserine + NADP+ <=> L-Aspartate 4-semialdehyde + NADPH + H+ (R01775, EC 1.1.1.3). Catalysed by homoserine dehydrogenase: SCB77_20255; bifunctional aspartokinase / homoserine dehydrogenase 1: thrA.
4) L-Homoserine => O-Phospho-L-homoserine. ATP + L-Homoserine <=> ADP + O-Phospho-L-homoserine (R01771, EC 2.7.1.39). Catalysed by homoserine kinase: SCB77_15885.
5) O-Phospho-L-homoserine => L-Threonine. O-Phospho-L-homoserine + H2O <=> L-Threonine + Orthophosphate (R01466, EC 4.2.3.1). Catalysed by threonine synthase: thrC (SCB77_15890).

Tryptophan biosynthesis, chorismate => tryptophan (module M00023, complete in this genome)
1) Chorismate => Anthranilate. Chorismate + Ammonia <=> Anthranilate + Pyruvate + H2O (R00985, EC 4.1.3.27). Catalysed by anthranilate synthase component I: SCB77_14335. Alternatively: Chorismate + L-Glutamine <=> Anthranilate + Pyruvate + L-Glutamate (R00986, EC 4.1.3.27). Catalysed by anthranilate synthase component I: SCB77_14335.
2) Anthranilate => N-(5-Phospho-D-ribosyl)anthranilate. N-(5-Phospho-D-ribosyl)anthranilate + Diphosphate <=> Anthranilate + 5-Phospho-alpha-D-ribose 1-diphosphate (R01073, EC 2.4.2.18). Catalysed by anthranilate phosphoribosyltransferase: trpD (SCB77_07765).
3) N-(5-Phospho-D-ribosyl)anthranilate => 1-(2-Carboxyphenylamino)-1-deoxy-D-ribulose 5-phosphate. Reaction R03509.
4) 1-(2-Carboxyphenylamino)-1-deoxy-D-ribulose 5-phosphate => Indoleglycerol phosphate. 1-(2-Carboxyphenylamino)-1-deoxy-D-ribulose 5-phosphate <=> Indoleglycerol phosphate + CO2 + H2O (R03508, EC 4.1.1.48). Catalysed by indole-3-glycerol phosphate synthase: trpC (SCB77_14320).
5) Indoleglycerol phosphate => L-Tryptophan. L-Serine + Indoleglycerol phosphate <=> L-Tryptophan + D-Glyceraldehyde 3-phosphate + H2O (R02722, EC 4.2.1.20). Catalysed by tryptophan synthase alpha chain: trpA (SCB77_07780); tryptophan synthase beta chain: trpB (SCB77_07775).

Glycolysis, core module involving three-carbon compounds (module M00002, complete in this genome)
1) Glycerone phosphate <=> D-Glyceraldehyde 3-phosphate. D-Glyceraldehyde 3-phosphate <=> Glycerone phosphate (R01015, EC 5.3.1.1). Catalysed by triosephosphate isomerase (TIM): tpiA (SCB77_18835).
2) D-Glyceraldehyde 3-phosphate <=> 3-Phospho-D-glyceroyl phosphate. D-Glyceraldehyde 3-phosphate + Orthophosphate + NAD+ <=> 3-Phospho-D-glyceroyl phosphate + NADH + H+ (R01061, EC 1.2.1.12). Catalysed by glyceraldehyde 3-phosphate dehydrogenase (phosphorylating): gap (SCB77_20120), gap (SCB77_20285).
3) 3-Phospho-D-glyceroyl phosphate <=> 3-Phospho-D-glycerate. Reaction R01512.
4) 3-Phospho-D-glycerate <=> 2-Phospho-D-glycerate. 2-Phospho-D-glycerate <=> 3-Phospho-D-glycerate (R01518, EC 5.4.2.12). Catalysed by 2,3-bisphosphoglycerate-independent phosphoglycerate mutase: gpmI (SCB77_17590).
5) 2-Phospho-D-glycerate <=> Phosphoenolpyruvate. 2-Phospho-D-glycerate <=> Phosphoenolpyruvate + H2O (R00658, EC 4.2.1.11). Catalysed by enolase 1/2/3: eno (SCB77_06175).
6) Phosphoenolpyruvate => Pyruvate. ATP + Pyruvate <=> ADP + Phosphoenolpyruvate (R00200, EC 2.7.1.40). Catalysed by pyruvate kinase: pyk (SCB77_14600).

Pentose phosphate pathway, non-oxidative phase, fructose-6P => ribose-5P (module M00007, complete in this genome)
1) D-Fructose 6-phosphate + D-Glyceraldehyde 3-phosphate <=> D-Erythrose 4-phosphate + D-Xylulose 5-phosphate (R01067, EC 2.2.1.1). Catalysed by transketolase: SCB77_15945.
2) D-Erythrose 4-phosphate + D-Fructose 6-phosphate <=> Sedoheptulose 7-phosphate + D-Glyceraldehyde 3-phosphate. Sedoheptulose 7-phosphate + D-Glyceraldehyde 3-phosphate <=> D-Erythrose 4-phosphate + D-Fructose 6-phosphate (R08575, EC 2.2.1.2). Catalysed by transaldolase: fsa (SCB77_17310).
3) Sedoheptulose 7-phosphate + D-Glyceraldehyde 3-phosphate <=> D-Ribose 5-phosphate + D-Xylulose 5-phosphate (R01641, EC 2.2.1.1). Catalysed by transketolase: SCB77_15945.
4) D-Xylulose 5-phosphate <=> D-Ribulose 5-phosphate. D-Ribulose 5-phosphate <=> D-Xylulose 5-phosphate (R01529, EC 5.1.3.1). Catalysed by ribulose-phosphate 3-epimerase: rpe (SCB77_02660).
5) D-Ribulose 5-phosphate <=> D-Ribose 5-phosphate. D-Ribose 5-phosphate <=> D-Ribulose 5-phosphate (R01056, EC 5.3.1.6). Catalysed by ribose 5-phosphate isomerase B: rpiB (SCB77_07560).

Phenylalanine biosynthesis, chorismate => phenylpyruvate => phenylalanine (module M00024, complete in this genome)
1) Chorismate <=> Prephenate (R01715, EC 5.4.99.5). Catalysed by chorismate mutase: SCB77_04920.
2) Prephenate => Phenylpyruvate. Reaction R01373.
3) Phenylpyruvate => L-Phenylalanine. L-Phenylalanine + 2-Oxoglutarate <=> Phenylpyruvate + L-Glutamate (R00694, EC 2.6.1.1, 2.6.1.9). Catalysed by aspartate aminotransferase: SCB77_18755, SCB77_20165; histidinol-phosphate aminotransferase: SCB77_22585.

Proline biosynthesis, glutamate => proline (module M00015, complete in this genome)
1) L-Glutamate => L-Glutamyl 5-phosphate. ATP + L-Glutamate <=> ADP + L-Glutamyl 5-phosphate (R00239, EC 2.7.2.11). Catalysed by glutamate 5-kinase: proB (SCB77_15270).
2) L-Glutamyl 5-phosphate => L-Glutamate 5-semialdehyde. Reaction R03313.
3) L-Glutamate 5-semialdehyde => (S)-1-Pyrroline-5-carboxylate. L-Glutamate 5-semialdehyde <=> (S)-1-Pyrroline-5-carboxylate + H2O (R03314). Non-enzymatic.
4) (S)-1-Pyrroline-5-carboxylate => L-Proline. L-Proline + NADP+ <=> (S)-1-Pyrroline-5-carboxylate + NADPH + H+ (R01251, EC 1.5.1.2). Catalysed by pyrroline-5-carboxylate reductase: proC (SCB77_14865).

Lysine biosynthesis, succinyl-DAP pathway, aspartate => lysine (module M00016, partly present)
1) L-Aspartate => 4-Phospho-L-aspartate. Reaction R00480 (SCB77_20790, SCB77_20900, thrA), as in step 1 of module M00527.
2) 4-Phospho-L-aspartate => L-Aspartate 4-semialdehyde. Reaction R02291 (SCB77_12525), as in step 2 of module M00527.
3) L-Aspartate 4-semialdehyde => (2S,4S)-4-Hydroxy-2,3,4,5-tetrahydrodipicolinate. Reaction R10147 (dapA, SCB77_09225), as in step 3 of module M00527.
4) (2S,4S)-4-Hydroxy-2,3,4,5-tetrahydrodipicolinate => 2,3,4,5-Tetrahydrodipicolinate. Reaction R04198 (dapB), as in step 4 of module M00527. Alternatively: Reaction R04199 (dapB), as in step 4 of module M00527.
5) 2,3,4,5-Tetrahydrodipicolinate => N-Succinyl-2-L-amino-6-oxoheptanedioate. Succinyl-CoA + 2,3,4,5-Tetrahydrodipicolinate + H2O <=> CoA + N-Succinyl-2-L-amino-6-oxoheptanedioate (R04365, EC 2.3.1.117). Catalysed by 2,3,4,5-tetrahydropyridine-2,6-dicarboxylate N-succinyltransferase: SCB77_08110.
6) N-Succinyl-2-L-amino-6-oxoheptanedioate => N-Succinyl-LL-2,6-diaminoheptanedioate. N-Succinyl-LL-2,6-diaminoheptanedioate + 2-Oxoglutarate <=> N-Succinyl-2-L-amino-6-oxoheptanedioate + L-Glutamate (R04475, EC 2.6.1.17). Catalysed by acetylornithine/N-succinyldiaminopimelate aminotransferase: SCB77_14850.
7) N-Succinyl-LL-2,6-diaminoheptanedioate => LL-2,6-Diaminoheptanedioate. Reaction R02734.
8) LL-2,6-Diaminoheptanedioate => meso-2,6-Diaminoheptanedioate. Reaction R02735 (dapF), as in step 6 of module M00527.
9) meso-2,6-Diaminoheptanedioate => L-Lysine. Reaction R00451 (SCB77_16535, lysA), as in step 7 of module M00527.

Arginine biosynthesis, glutamate => acetylcitrulline => arginine (module M00845, partly present)
1) L-Glutamate => N-Acetyl-L-glutamate. Reaction R00259.
2) N-Acetyl-L-glutamate => N-Acetyl-L-glutamate 5-phosphate. ATP + N-Acetyl-L-glutamate <=> ADP + N-Acetyl-L-glutamate 5-phosphate (R02649, EC 2.7.2.8). Catalysed by acetylglutamate kinase: argB (SCB77_14860).
3) N-Acetyl-L-glutamate 5-phosphate => N-Acetyl-L-glutamate 5-semialdehyde. N-Acetyl-L-glutamate 5-semialdehyde + Orthophosphate + NADP+ <=> N-Acetyl-L-glutamate 5-phosphate + NADPH + H+ (R03443, EC 1.2.1.38). Catalysed by N-acetyl-gamma-glutamyl-phosphate reductase: argC (SCB77_15035).
4) N-Acetyl-L-glutamate 5-semialdehyde => N-Acetylornithine. N-Acetylornithine + 2-Oxoglutarate <=> N-Acetyl-L-glutamate 5-semialdehyde + L-Glutamate (R02283, EC 2.6.1.11). Catalysed by acetylornithine/N-succinyldiaminopimelate aminotransferase: SCB77_14850.
5) N-Acetylornithine + Carbamoyl phosphate => N-Acetyl-L-citrulline. Reaction R07245.
6) N-Acetyl-L-citrulline => L-Citrulline. Reaction R09107.
7) L-Citrulline + L-Aspartate => N-(L-Arginino)succinate. ATP + L-Citrulline + L-Aspartate <=> AMP + Diphosphate + N-(L-Arginino)succinate (R01954, EC 6.3.4.5). Catalysed by argininosuccinate synthase: argG (SCB77_15025).
8) N-(L-Arginino)succinate => L-Arginine + Fumarate. N-(L-Arginino)succinate <=> Fumarate + L-Arginine (R01086, EC 4.3.2.1). Catalysed by argininosuccinate lyase: argH (SCB77_15090).

Isoleucine biosynthesis, pyruvate => 2-oxobutanoate (module M00535, partly present)
1) Pyruvate => (R)-2-Methylmalate. Reaction R07399.
2) (R)-2-Methylmalate => 2-Methylmaleate. (R)-2-Methylmalate <=> 2-Methylmaleate + H2O (R03896, EC 4.2.1.35). Catalysed by 3-isopropylmalate/(R)-2-methylmalate dehydratase large subunit: leuC (SCB77_09400); 3-isopropylmalate/(R)-2-methylmalate dehydratase small subunit: leuD (SCB77_09405).
3) 2-Methylmaleate => D-erythro-3-Methylmalate. 2-Methylmaleate + H2O <=> D-erythro-3-Methylmalate (R03898, EC 4.2.1.35). Catalysed by 3-isopropylmalate/(R)-2-methylmalate dehydratase large subunit: leuC; 3-isopropylmalate/(R)-2-methylmalate dehydratase small subunit: leuD.
4) D-erythro-3-Methylmalate => 2-Oxobutanoate. 2-Oxobutanoate + CO2 + NADH + H+ <=> D-erythro-3-Methylmalate + NAD+ (R00994, EC 1.1.1.85). Catalysed by 3-isopropylmalate dehydrogenase: leuB (SCB77_09415).

Serine biosynthesis, glycerate-3P => serine (module M00020, partly present)
1) 3-Phospho-D-glycerate <=> 3-Phosphonooxypyruvate. 3-Phospho-D-glycerate + NAD+ <=> 3-Phosphonooxypyruvate + NADH + H+ (R01513, EC 1.1.1.95). Catalysed by D-3-phosphoglycerate dehydrogenase / 2-oxoglutarate reductase: SCB77_15445.
2) 3-Phosphonooxypyruvate <=> O-Phospho-L-serine. O-Phospho-L-serine + 2-Oxoglutarate <=> 3-Phosphonooxypyruvate + L-Glutamate (R04173, EC 2.6.1.52). Catalysed by phosphoserine aminotransferase: serC (SCB77_20890).
3) O-Phospho-L-serine => L-Serine. Reaction R00582.

Formaldehyde assimilation, ribulose monophosphate pathway (module M00345, partly present)
1) D-Ribulose 5-phosphate + Formaldehyde <=> D-arabino-Hex-3-ulose 6-phosphate. Reaction R05338.
2) D-arabino-Hex-3-ulose 6-phosphate <=> D-Fructose 6-phosphate. Reaction R05339.
3) D-Fructose 6-phosphate <=> D-Fructose 1,6-bisphosphate. ATP + D-Fructose 6-phosphate <=> ADP + D-Fructose 1,6-bisphosphate (R00756, EC 2.7.1.11). Catalysed by 6-phosphofructokinase 1: pfkA (SCB77_10300), pfkA (SCB77_20295).
4) D-Fructose 1,6-bisphosphate <=> D-Glyceraldehyde 3-phosphate. D-Fructose 1,6-bisphosphate <=> Glycerone phosphate + D-Glyceraldehyde 3-phosphate (R01068, EC 4.1.2.13). Catalysed by fructose-bisphosphate aldolase, class II: fbaA (SCB77_00905).

Further reactions
* L-Homoserine => O-Succinyl-L-homoserine. Succinyl-CoA + L-Homoserine <=> CoA + O-Succinyl-L-homoserine (R01777, EC 2.3.1.46). Catalysed by homoserine O-succinyltransferase/O-acetyltransferase: metA (SCB77_05630).
* 2-Dehydro-3-deoxy-D-arabino-heptonate 7-phosphate => 3-Dehydroquinate. 2-Dehydro-3-deoxy-D-arabino-heptonate 7-phosphate <=> 3-Dehydroquinate + Orthophosphate (R03083, EC 4.2.3.4). Catalysed by 3-dehydroquinate synthase: aroB (SCB77_22355).
* 3-Dehydroquinate => 3-Dehydroshikimate. 3-Dehydroquinate <=> 3-Dehydroshikimate + H2O (R03084, EC 4.2.1.10). Catalysed by 3-dehydroquinate dehydratase II: aroQ (SCB77_17670).
* Shikimate 3-phosphate => 5-O-(1-Carboxyvinyl)-3-phosphoshikimate. Phosphoenolpyruvate + Shikimate 3-phosphate <=> Orthophosphate + 5-O-(1-Carboxyvinyl)-3-phosphoshikimate (R03460, EC 2.5.1.19). Catalysed by 3-phosphoshikimate 1-carboxyvinyltransferase: aroA (SCB77_04925).
* 5-O-(1-Carboxyvinyl)-3-phosphoshikimate => Chorismate. 5-O-(1-Carboxyvinyl)-3-phosphoshikimate <=> Chorismate + Orthophosphate (R01714, EC 4.2.3.5). Catalysed by chorismate synthase: aroC (SCB77_04930).
* L-Threonine => 2-Oxobutanoate. L-Threonine <=> 2-Oxobutanoate + Ammonia (R00996, EC 4.3.1.19). Catalysed by threonine dehydratase: ilvA (SCB77_09425).
* L-Methionine => S-Adenosyl-L-methionine. Orthophosphate + Diphosphate + S-Adenosyl-L-methionine <=> ATP + L-Methionine + H2O (R00177, EC 2.5.1.6). Catalysed by S-adenosylmethionine synthetase: metK (SCB77_10195).
* 3-(4-Hydroxyphenyl)pyruvate => L-Tyrosine. L-Tyrosine + 2-Oxoglutarate <=> 3-(4-Hydroxyphenyl)pyruvate + L-Glutamate (R00734, EC 2.6.1.1, 2.6.1.9). Catalysed by aspartate aminotransferase: SCB77_18755, SCB77_20165; histidinol-phosphate aminotransferase: SCB77_22585.
* Oxaloacetate + Acetyl-CoA => Citrate. Citrate + CoA <=> Acetyl-CoA + H2O + Oxaloacetate (R00351, EC 2.3.3.5). Catalysed by 2-methylcitrate synthase: prpC (SCB77_19070).
* alpha-Isopropylmalate => (2R,3S)-3-Isopropylmalate. (2R,3S)-3-Isopropylmalate <=> alpha-Isopropylmalate (R10170, EC 4.2.1.33). Catalysed by 3-isopropylmalate/(R)-2-methylmalate dehydratase large subunit: leuC; 3-isopropylmalate/(R)-2-methylmalate dehydratase small subunit: leuD.
* (2R,3S)-3-Isopropylmalate => 4-Methyl-2-oxopentanoate. (2R,3S)-3-Isopropylmalate + NAD+ <=> 4-Methyl-2-oxopentanoate + CO2 + NADH + H+ (R10052, EC 1.1.1.85). Catalysed by 3-isopropylmalate dehydrogenase: leuB.
* L-Aspartate <=> Oxaloacetate. L-Aspartate + 2-Oxoglutarate <=> Oxaloacetate + L-Glutamate (R00355, EC 2.6.1.1). Catalysed by aspartate aminotransferase: SCB77_18755, SCB77_20165.
* L-Aspartate => L-Asparagine. ATP + L-Aspartate + Ammonia <=> AMP + Diphosphate + L-Asparagine (R00483, EC 6.3.1.1). Catalysed by aspartate--ammonia ligase: asnA (SCB77_03940).
* L-Aspartate => L-Asparagine. ATP + L-Aspartate + L-Glutamine + H2O <=> AMP + Diphosphate + L-Asparagine + L-Glutamate (R00578, EC 6.3.5.4). Catalysed by asparagine synthase (glutamine-hydrolysing): asnB (SCB77_17450).
* L-Glutamate => L-Glutamine. ATP + L-Glutamate + Ammonia <=> ADP + Orthophosphate + L-Glutamine (R00253, EC 6.3.1.2). Catalysed by glutamine synthetase: SCB77_19010.
* L-Glutamine => L-Glutamate. 2 L-Glutamate + NADP+ <=> L-Glutamine + 2-Oxoglutarate + NADPH + H+ (R00114, EC 1.4.1.13). Catalysed by glutamate synthase (NADPH) large chain: gltB (SCB77_07955); glutamate synthase (NADPH) small chain: SCB77_07960.
* Glycine <=> L-Serine. 5,10-Methylenetetrahydrofolate + Glycine + H2O <=> Tetrahydrofolate + L-Serine (R00945, EC 2.1.2.1). Catalysed by glycine hydroxymethyltransferase: glyA (SCB77_07655).
* L-Serine => Pyruvate. L-Serine <=> Pyruvate + Ammonia (R00220, EC 4.3.1.19). Catalysed by threonine dehydratase: ilvA.
* (S)-1-Pyrroline-5-carboxylate => L-Proline. L-Proline + NAD+ <=> (S)-1-Pyrroline-5-carboxylate + NADH + H+ (R01248, EC 1.5.1.2). Catalysed by pyrroline-5-carboxylate reductase: proC.
* O-Acetyl-L-serine => S-Sulfo-L-cysteine. O-Acetyl-L-serine + Thiosulfate <=> S-Sulfo-L-cysteine + Acetate (R03132, EC 2.5.1.144). Catalysed by S-sulfo-L-cysteine synthase (O-acetyl-L-serine-dependent): cysM (SCB77_17110).
* L-Histidinol => L-Histidine. L-Histidinol + 2 NAD+ + H2O <=> L-Histidine + 2 NADH + 2 H+ (R01158, EC 1.1.1.23). Catalysed by histidinol dehydrogenase: hisD.

Modules complete in this genome
* Lysine biosynthesis, DAP aminotransferase pathway, aspartate => lysine (M00527)
* Valine/isoleucine biosynthesis, pyruvate => valine / 2-oxobutanoate => isoleucine (M00019)
* Tryptophan biosynthesis, chorismate => tryptophan (M00023)
* Phenylalanine biosynthesis, chorismate => phenylpyruvate => phenylalanine (M00024)
* Tyrosine biosynthesis, chorismate => HPP => tyrosine (M00025)
* Histidine biosynthesis, PRPP => histidine (M00026)
* Citrate cycle, first carbon oxidation, oxaloacetate => 2-oxoglutarate (M00010)
* Glycolysis, core module involving three-carbon compounds (M00002)
* Pentose phosphate pathway, non-oxidative phase, fructose-6P => ribose-5P (M00007)
* Proline biosynthesis, glutamate => proline (M00015)
* Threonine biosynthesis, aspartate => homoserine => threonine (M00018)
* Isoleucine biosynthesis, threonine => 2-oxobutanoate => isoleucine (M00570)
* Leucine biosynthesis, 2-oxoisovalerate => 2-oxoisocaproate (M00432)
